Vitamin B6 metabolism in Bacillus toyonensis HuB4 10
Subsystem of AGORA2 Bacillus toyonensis HuB4 10, a genome-scale metabolic model of Bacillus toyonensis HuB4 10, version 2.01. It holds 6 reactions and 7 genes.

- D-Erythrose 4-phosphate + H2O + NAD+ <-> 4-Phospho-D-erythronate + 2 H+ + NADH in the cytosol. Erythrose 4-phosphate dehydrogenase (EC 1.2.1.72), encoded by 1053210.3.4321.peg. MetaNetX MNXR1822.
- 4-Phospho-D-erythronate + NAD+ <-> H+ + NADH + 2-Oxo-3-hydroxy-4-phosphobutanoate in the cytosol. Erythronate 4-phosphate (4per) dehydrogenase (EC 1.1.1.290), encoded by 1053210.3.2443_4.peg. MetaNetX MNXR4160.
- L-glutamate + 2-Oxo-3-hydroxy-4-phosphobutanoate <-> 2-Oxoglutarate + O-Phospho-4-hydroxy-L-threonine in the cytosol. O-Phospho-4-hydroxy-L-threonine:2-oxoglutarate aminotransferase (EC 2.6.1.52), encoded by 1053210.3.2444.peg. MetaNetX MNXR32039.
- H2O + O-Phospho-4-hydroxy-L-threonine -> 4-Hydroxy-L-threonine + phosphate in the cytosol. 4-Hydroxy-L-threonine synthase (EC 4.2.3.1), encoded by Bacillus_toyonensis_HuB4_10__.RAST.CDS.1188. MetaNetX MNXR239.
- Glyceraldehyde 3-phosphate + L-glutamine + D-ribulose 5-phosphate(2-) -> L-glutamate + 3 H2O + H+ + phosphate + Pyridoxal 5-phosphate in the cytosol. Pyridoxine biosynthesis glutamine amidotransferase (EC 2.4.2.-), encoded by Bacillus_toyonensis_HuB4_10__.RAST.CDS.4743 or Bacillus_toyonensis_HuB4_10__.RAST.CDS.4742. MetaNetX MNXR79873.
- ATP + Pyridoxal -> ADP + H+ + Pyridoxal 5-phosphate in the cytosol. Pyridoxal Kinase (EC 2.7.1.35), encoded by 1053210.3.4596_12.peg. Rhea 10227; KEGG R00174; MetaNetX MNXR103361.

Genes: Bacillus_toyonensis_HuB4_10__.RAST.CDS.1188, 1053210.3.4321.peg, 1053210.3.2444.peg, 1053210.3.2443_4.peg, Bacillus_toyonensis_HuB4_10__.RAST.CDS.4743, Bacillus_toyonensis_HuB4_10__.RAST.CDS.4742, 1053210.3.4596_12.peg